A KEGG organism pathway
Organism: Corallococcus macrosporus DSM 14697 (Prokaryotes > Bacteria > Myxococcota > Corallococcus)
The steps and any description are KEGG's general ones. This genome's genes are matched to them by orthology.

Reactions:
* L-Asparagine => L-Aspartate. L-Asparagine + H2O <=> L-Aspartate + Ammonia (R00485, EC 3.5.1.1). Catalysed by L-asparaginase: MYMAC_005088; L-asparaginase / beta-aspartyl-peptidase: MYMAC_001194.
* 3-Cyano-L-alanine => gamma-Glutamyl-beta-cyanoalanine. 3-Cyano-L-alanine + L-Glutamate <=> gamma-Glutamyl-beta-cyanoalanine + H2O (R03970, EC 2.3.2.2). Catalysed by gamma-glutamyltranspeptidase / glutathione hydrolase: MYMAC_001376.
* 3-Aminopropiononitrile => gamma-Glutamyl-beta-aminopropiononitrile. 3-Aminopropiononitrile + L-Glutamate <=> gamma-Glutamyl-beta-aminopropiononitrile + H2O (R03971, EC 2.3.2.2). Catalysed by gamma-glutamyltranspeptidase / glutathione hydrolase: MYMAC_001376.
* Dhurrin => (S)-4-Hydroxymandelonitrile. Dhurrin + H2O <=> (S)-4-Hydroxymandelonitrile + beta-D-Glucose (R10035, EC 3.2.1.21). Catalysed by beta-glucosidase: MYMAC_006763; beta-glucosidase: MYMAC_006037, MYMAC_006253.
* Glycine <=> L-Serine. 5,10-Methylenetetrahydrofolate + Glycine + H2O <=> Tetrahydrofolate + L-Serine (R00945, EC 2.1.2.1). Catalysed by glycine hydroxymethyltransferase: MYMAC_004664.
* Prunasin => Mandelonitrile. Prunasin + H2O <=> Mandelonitrile + D-Glucose (R02558, EC 3.2.1.21). Catalysed by beta-glucosidase: MYMAC_006763; beta-glucosidase: MYMAC_006037, MYMAC_006253.
* Amygdalin => Prunasin. Prunasin + D-Glucose <=> Amygdalin + H2O (R02985, EC 3.2.1.21). Catalysed by beta-glucosidase: MYMAC_006763; beta-glucosidase: MYMAC_006037, MYMAC_006253.
* Lotaustralin => (2R)-2-Hydroxy-2-methylbutanenitrile. Lotaustralin + H2O <=> (2R)-2-Hydroxy-2-methylbutanenitrile + beta-D-Glucose (R10039, EC 3.2.1.21). Catalysed by beta-glucosidase: MYMAC_006763; beta-glucosidase: MYMAC_006037, MYMAC_006253.
* Linamarin => Acetone cyanohydrin. Linamarin + H2O <=> Acetone cyanohydrin + beta-D-Glucose (R10040, EC 3.2.1.21). Catalysed by beta-glucosidase: MYMAC_006763; beta-glucosidase: MYMAC_006037, MYMAC_006253.

This pathway is Cyanoamino acid metabolism - Corallococcus macrosporus DSM 14697.
KEGG pathway mmas00460
Class: Metabolism > Metabolism of other amino acids
